One subsystem of 2016_03_22_sbml_test (marichards/methanococcus), a genome-scale metabolic model of an organism or community that the file does not name: 4 reactions and 1 gene.

1. GGTT, EC 2.5.1.81
   Isopentenyldiphosphate + Geranylgeranyl diphosphate => PPi + pendp  (cytosol)
   Genes: kb|g.575.peg.45

2. PPTT, EC 2.5.1.33
   Isopentenyldiphosphate + pendp => PPi + all-trans-Hexaprenyl diphosphate  (cytosol)
   Genes: kb|g.575.peg.45

3. trans-hexaprenyltranstransferase, EC 2.5.1.30
   Isopentenyldiphosphate + all-trans-Hexaprenyl diphosphate <=> PPi + all-trans-Heptaprenyl diphosphate  (cytosol)
   Genes: kb|g.575.peg.45

4. rxn12008, EC 2.5.1.-
   Isopentenyldiphosphate + all-trans-Heptaprenyl diphosphate => PPi + Farnesylfarnesylgeraniol  (cytosol)
   Genes: kb|g.575.peg.45

Subsystem: Polyprenyl Diphosphate Biosynthesis